One subsystem of Enterobacter_hormaechei (RamanLab/Metabolic-Modelling-of-the-ISS-Microbiome), a genome-scale metabolic model of Enterobacter hormaechei: 31 reactions.
The model file names no subsystems; reactions are grouped by the subsystem or pathway that their identifiers have in BiGG, VMH, KEGG or MetaCyc, so a group may be only a fragment of its pathway.

1. Transport of N-acetylglucosamine, extracellular
   H+ [extracellular space] + N-Acetyl-D-glucosamine [extracellular space] => N-Acetyl-D-glucosamine [cytosol] + H+ [cytosol]
   MetaNetX MNXR137137

2. Tetradecanoate transport via proton symport
   H+ [extracellular space] + Myristic acid [extracellular space] => Myristic acid [cytosol] + H+ [cytosol]
   MetaNetX MNXR136192

3. Cobinamide transport via ABC system, EC 7.6.2.g
   Cobinamide [extracellular space] + ATP [cytosol] + H2O [cytosol] => Cobinamide [cytosol] + ADP [cytosol] + H+ [cytosol] + Phosphate [cytosol]
   MetaNetX MNXR135736, MNXR96467

4. Nitrogen exchange, diffusion
   N2 [cytosol] => N2 [extracellular space]
   MetaNetX MNXR101799

5. hydrogen transport
   H2 [extracellular space] => H2 [cytosol]
   MetaNetX MNXR100495

6. THRt2
   L-Threonine [extracellular space] + H+ [extracellular space] => L-Threonine [cytosol] + H+ [cytosol]
   MetaNetX MNXR104850

7. folate transport via proton simport
   H+ [extracellular space] + Folate [extracellular space] => H+ [cytosol] + Folate [cytosol]
   MetaNetX MNXR99612

8. glycerol-3-phosphate transport in via proton symport
   Glycerol-3-phosphate [extracellular space] + H+ [extracellular space] => Glycerol-3-phosphate [cytosol] + H+ [cytosol]
   MetaNetX MNXR100309

9. Branched chain amino acid:H+ symporter (Leucine)
   H+ [extracellular space] + L-Leucine [extracellular space] => L-Leucine [cytosol] + H+ [cytosol]
   MetaNetX MNXR101055

10. Dipeptide transport via ABC system (met-ala), EC 3.A.1.5.-
   met-L-ala-L [extracellular space] + H2O [cytosol] + ATP [cytosol] => H+ [cytosol] + Phosphate [cytosol] + ADP [cytosol] + met-L-ala-L [cytosol]
   MetaNetX MNXR97470

11. L-alanylglycine transport via proton antiport
   H+ [cytosol] + L-alanylglycine [extracellular space] => H+ [extracellular space] + L-alanylglycine [cytosol]
   MetaNetX MNXR137133

12. Dinucleoside transport (dGTP)
   dGTP [extracellular space] => dGTP [cytosol]
   MetaNetX MNXR97328

13. riboflavin transport in via proton symport
   H+ [extracellular space] + Riboflavin [extracellular space] => H+ [cytosol] + Riboflavin [cytosol]
   MetaNetX MNXR104030

14. D-glutamate transport in via proton symport
   D-Glutamate [extracellular space] + H+ [extracellular space] => D-Glutamate [cytosol] + H+ [cytosol]
   MetaNetX MNXR100298

15. L-valine transport in via proton symport
   H+ [extracellular space] + L-Valine [extracellular space] => H+ [cytosol] + L-Valine [cytosol]
   MetaNetX MNXR105188

16. phosphate ABC transporter permease protein
   H+ [cytosol] + PPi [cytosol] => PPi [extracellular space] + H+ [extracellular space]
   MetaNetX MNXR136581

17. oligopeptide-transporting ATPase, EC 3.6.3.23
   Ala-Gln [extracellular space] + ATP [cytosol] + H2O [cytosol] => ADP [cytosol] + Ala-Gln [cytosol] + H+ [cytosol] + Phosphate [cytosol]
   MetaNetX MNXR97473

18. calcium transport in/out via proton antiporter, EC 2.A.19.-.-
   Ca2+ [extracellular space] + H+ [cytosol] => H+ [extracellular space] + Ca2+ [cytosol]
   MetaNetX MNXR96437

19. D-alanine transport via proton symport, EC 2.A.3.1.-
   H+ [extracellular space] + D-Alanine [extracellular space] => H+ [cytosol] + D-Alanine [cytosol]
   MetaNetX MNXR97135

20. Fructose-6-phosphate transport via phosphate antiport
   D-fructose-6-phosphate [extracellular space] + 2 Phosphate [cytosol] => D-fructose-6-phosphate [cytosol] + 2 Phosphate [extracellular space]
   MetaNetX MNXR138328

21. Octadecanoate transport via proton symport
   ocdca [extracellular space] + H+ [extracellular space] => H+ [cytosol] + ocdca [cytosol]
   MetaNetX MNXR102142

22. CoA transporter
   CoA [extracellular space] => CoA [cytosol]
   MetaNetX MNXR96815

23. CMP transport in/out via proton symport
   CMP [extracellular space] + H+ [extracellular space] => CMP [cytosol] + H+ [cytosol]
   MetaNetX MNXR96805

24. Transport of arabinose (low affinity), extracellular
   D-Arabinose [extracellular space] => D-Arabinose [cytosol]
   MetaNetX MNXR95912

25. N-acetyl-D-mannosamine proton symport
   N-Acetyl-D-mannosamine [extracellular space] + H+ [extracellular space] => H+ [cytosol] + N-Acetyl-D-mannosamine [cytosol]
   MetaNetX MNXR95276

26. sulfate transport in via proton symport, EC 2.A.53.-.-
   Sulfate [extracellular space] + H+ [extracellular space] => H+ [cytosol] + Sulfate [cytosol]
   MetaNetX MNXR104466

27. oligopeptide-transporting ATPase, EC 3.6.3.23
   ATP [cytosol] + Gly-Gln [extracellular space] + H2O [cytosol] => ADP [cytosol] + Gly-Gln [cytosol] + H+ [cytosol] + Phosphate [cytosol]
   MetaNetX MNXR97480

28. Agmatine transport via proton antiport
   2 H+ [cytosol] + Agmatine [extracellular space] => 2 H+ [extracellular space] + Agmatine [cytosol]
   MetaNetX MNXR137109

29. ATP phosphohydrolase (disaccharide-importing), EC 3.6.3.18
   ATP [cytosol] + H2O [cytosol] + Maltoheptaose [extracellular space] => ADP [cytosol] + Phosphate [cytosol] + Maltoheptaose [cytosol] + H+ [cytosol]
   MetaNetX MNXR101352

30. Dinucleoside transport (dATP)
   dATP [extracellular space] => dATP [cytosol]
   MetaNetX MNXR97176

31. Menaquinone transport
   Menaquinone 7 [extracellular space] => Menaquinone 7 [cytosol]
   MetaNetX MNXR137148

Subsystem: Transport